Citric Acid Cycle in Methanosarcina acetivorans C2A
Subsystem of Result_M_acetivorans_iMB745 (ankueken/SCC), a genome-scale metabolic model of Methanosarcina acetivorans C2A. It holds 12 reactions and 8 genes.
The model file names no subsystems; reactions are grouped by the subsystem or pathway that their identifiers have in BiGG, VMH, KEGG or MetaCyc, so a group may be only a fragment of its pathway.

reaction | equation | compartment | EC | gene rule | PMID
ACONTa: Aconitase (half-reaction A, Citrate hydro-lyase) | Citrate -> acon-C + H2O | cytosol | 4.2.1.3 | acnA | -
ACONTa_rev: Aconitase (half-reaction A, Citrate hydro-lyase) | acon-C + H2O -> Citrate | cytosol | 4.2.1.3 | acnA | -
CS: Citrate synthase | Citrate + CoA + H+ -> Acetyl-CoA + H2O + Oxaloacetate | cytosol | 2.3.3.1, 2.3.3.16, 2.3.3.3 | MA_RS01330 | -
CS_rev: Citrate synthase | Acetyl-CoA + H2O + Oxaloacetate -> Citrate + CoA + H+ | cytosol | 2.3.3.1, 2.3.3.16, 2.3.3.3 | MA_RS01330 | -
MDH_rev: Malate dehydrogenase | H+ + NADH + Oxaloacetate -> mal-L + NAD+ | cytosol | 1.1.1.299, 1.1.1.37 | mdh | -
FUM: Fumarase | mal-L -> Fumarate + H2O | cytosol | 4.2.1.2 | fumC or (MA_RS12985 and MA_RS12990) | -
FUM_rev: Fumarase | Fumarate + H2O -> mal-L | cytosol | 4.2.1.2 | fumC or (MA_RS12985 and MA_RS12990) | -
MDH: Malate dehydrogenase | mal-L + NAD+ -> H+ + NADH + Oxaloacetate | cytosol | 1.1.1.299, 1.1.1.37 | mdh | -
ACONTb_rev: Aconitase (half-reaction B, Isocitrate hydro-lyase) | acon-C + H2O -> Isocitrate | cytosol | 4.2.1.3 | acnA | -
ACONTb: Aconitase (half-reaction B, Isocitrate hydro-lyase) | Isocitrate -> acon-C + H2O | cytosol | 4.2.1.3 | acnA | -
OORr | 2-Oxoglutarate + CoA + 2 Ferredoxin (oxidized) 2[4Fe-4S] -> CO2 + 2 Ferredoxin (reduced) 2[4Fe-4S] + H+ + Succinyl-CoA | cytosol | - | MA_RS16080 and MA_RS16085 | -
OORr_rev: OORr | CO2 + 2 Ferredoxin (reduced) 2[4Fe-4S] + H+ + Succinyl-CoA -> 2-Oxoglutarate + CoA + 2 Ferredoxin (oxidized) 2[4Fe-4S] | cytosol | - | MA_RS16080 and MA_RS16085 | -